One subsystem of Path2Models BMID000000142682, a genome-scale metabolic model of Ruminococcus torques L2-14: 1 reaction and 3 genes.
The model assigns no subsystems; reactions are grouped by the KEGG pathway of their KEGG reaction, so a group may be only a fragment of its pathway. Arrows are two-way because the pipeline did not curate directions.

- H2O + cis-beta-D-glucosyl-2-hydroxycinnamate <=> cis-2-coumarate + D-glucopyranose in the intracellular. beta-D-Glucosyl-2-coumarinate glucohydrolase (EC 3.2.1.21), encoded by RTO_24470 or RTO_24990 or RTO_25150.

Subsystem: Phenylpropanoid biosynthesis